# Cardiolipin Biosynthesis CL(i-12:0/a-21:0/i-12:0/i-13:0)[rac] (SMP0424155)

Organism: Mus musculus
Category: Metabolite Pathway / Metabolic

## Summary
Cardiolipin (CL) is an important component of the inner mitochondrial membrane where it constitutes about 20% of the total lipid composition. It is essential for the optimal function of numerous enzymes that are involved in mitochondrial energy metabolism (Wikipedia). Cardiolipin biosynthesis occurs mainly in the mitochondria, but there also exists an alternative synthesis route for CDP-diacylglycerol that takes place in the endoplasmic reticulum. This second route may supplement this pathway. All membrane-localized enzymes are coloured dark green in the image. First, dihydroxyacetone phosphate (or glycerone phosphate) from glycolysis is used by the cytosolic enzyme glycerol-3-phosphate dehydrogenase [NAD(+)] to synthesize sn-glycerol 3-phosphate. Second, the mitochondrial outer membrane enzyme glycerol-3-phosphate acyltransferase esterifies an acyl-group to the sn-1 position of sn-glycerol 3-phosphate to form 1-acyl-sn-glycerol 3-phosphate (lysophosphatidic acid or LPA). Third, the enzyme 1-acyl-sn-glycerol-3-phosphate acyltransferase converts LPA into phosphatidic acid (PA or 1,2-diacyl-sn-glycerol 3-phosphate) by esterifying an acyl-group to the sn-2 position of the glycerol backbone. PA is then transferred to the inner mitochondrial membrane to continue cardiolipin synthesis. Fourth, magnesium-dependent phosphatidate cytidylyltransferase catalyzes the conversion of PA into CDP-diacylglycerol. Fifth, CDP-diacylglycerol--glycerol-3-phosphate 3-phosphatidyltransferase synthesizes phosphatidylglycerophosphate (PGP). Sixth, phosphatidylglycerophosphatase and protein-tyrosine phosphatase dephosphorylates PGP to form phosphatidylglycerol (PG). Last, cardiolipin synthase catalyzes the synthesis of cardiolipin by transferring a phosphatidyl group from a second CDP-diacylglycerol to PG. It requires a divalent metal cation cofactor.

## References
PMID 3027100, PMID 3755721, PMID 3015943, PMID 1721057, PMID 16682971, PMID 16141072